One subsystem of model_modified (SysBioChalmers/EnzymeConstrained_humanModels), a genome-scale metabolic model of Homo sapiens: 15 reactions and 12 genes.

- farnesyl-PP + 7 isopentenyl-pPP -> all-trans-decaprenyl-diphosphate + 7 PPi in the cytosol. HMR_6901 (EC 2.5.1.91), encoded by PDSS1 or PDSS2.
- 4-hydroxybenzoate + all-trans-decaprenyl-diphosphate -> 3-decaprenyl-4-hydroxybenzoate + PPi in the mitochondria. HMR_6903 (EC 2.5.1.39), encoded by COQ2.
- 3-decaprenyl-4-hydroxybenzoate + H+ + NADPH + O2 -> 3,4-dihydroxy-5-all-trans-decaprenylbenzoate + H2O + NADP+ in the mitochondria. HMR_6904 (EC 1.14.13.-), encoded by COQ6.
- 3,4-dihydroxy-5-all-trans-decaprenylbenzoate + SAM -> 3-methoxy-4-hydroxy-5-all-trans-decaprenylbenzoate + H+ + SAH in the mitochondria. HMR_6905 (EC 2.1.1.114), encoded by COQ3.
- 3-methoxy-4-hydroxy-5-all-trans-decaprenylbenzoate + H+ -> 2-methoxy-6-(all-trans-decaprenyl)phenol + CO2 in the mitochondria. HMR_6906 (EC 4.1.1.-), no gene assigned.
- 2-methoxy-6-(all-trans-decaprenyl)phenol + 3 H+ + NADPH + O2 -> 2-methoxy-6-all trans-decaprenyl-2-methoxy-1,4-benzoquinol + H2O + NADP+ in the mitochondria. HMR 6907 (EC 1.14.13.-), encoded by COQ6.
- 2-methoxy-6-all trans-decaprenyl-2-methoxy-1,4-benzoquinol + SAM -> 6-methoxy-3-methyl-2-all-trans-decaprenyl-1,4-benzoquinol + H+ + SAH in the mitochondria. 2-Methoxy-6-Polyprenyl-1, 4-Benzoquinol Methylase (EC 2.1.1.201), encoded by COQ5.
- 6-methoxy-3-methyl-2-all-trans-decaprenyl-1,4-benzoquinol + H+ + NADPH + O2 -> 3-demethylubiquinol-10 + H2O + NADP+ in the mitochondria. HMR 6909 (EC 1.14.-.-), encoded by COQ7.
- 3-demethylubiquinol-10 + SAM -> 2 H+ + SAH + ubiquinol in the mitochondria. 3-Demethylubiquinol 3-O-Methyltransferase (EC 2.1.1.64), encoded by COQ3.
- cysteine -> [protein]-L-cysteine + H2O in the cytosol. HMR_7165, no gene assigned.
- [protein]-L-cysteine + farnesyl-PP -> PPi + S-farnesyl-protein in the cytosol. HMR_7166 (EC 2.5.1.58), encoded by FNTA and FNTB.
- H2O + S-farnesyl-protein -> [protein C terminal]-S-farnesyl-L-cysteine in the cytosol. HMR_7167 (EC 3.4.22.-), encoded by ZMPSTE24.
- [protein C terminal]-S-farnesyl-L-cysteine + SAM -> [protein C terminal]-S-farnesyl-L-cysteine-methyl ester + H+ + SAH in the cytosol. HMR_7168 (EC 2.1.1.100), encoded by ICMT.
- [protein C terminal]-S-farnesyl-L-cysteine-methyl ester + H2O -> farnesylcysteine in the cytosol. HMR_7169, no gene assigned.
- farnesylcysteine + H2O + O2 -> 2-trans,6-trans-farnesal + cysteine + H2O2 in the cytosol. HMR_7170 (EC 1.8.3.5, 1.8.3.6), encoded by PCYOX1.

Subsystem: Terpenoid backbone biosynthesis